UMP biosynthesis II in an organism or community that the file does not name
Subsystem of ecoli (jotech/gapseq), a genome-scale metabolic model of an organism or community that the file does not name. It holds 8 reactions and 8 genes.

reaction | equation | compartment | EC | gene rule | PMID
rxn00414_c0: hydrogen-carbonate:L-glutamine amido-ligase (ADP-forming, carbamate-phosphorylating) | H2O + 2 ATP + L-Glutamine + H2CO3 -> Phosphate + 2 H+ + 2 ADP + L-Glutamate + Carbamoylphosphate | cytosol | 6.3.5.5 | NP_414573.1 and NP_414574.1 | -
rxn01018_c0: Carbamoyl-phosphate:L-aspartate carbamoyltransferase | Carbamoylphosphate + L-Aspartate <-> Phosphate + H+ + N-Carbamoyl-L-aspartate | cytosol | 2.1.3.2 | NP_418665.1 or NP_418666.1 | -
rxn01465_c0: (S)-Dihydroorotate amidohydrolase | H2O + S-Dihydroorotate <-> H+ + N-Carbamoyl-L-aspartate | cytosol | 3.5.2.3 | NP_415580.1 | -
rxn07456_c0: rxn07456 | NH3 + 2 ATP + H2CO3 -> Phosphate + 2 H+ + 2 ADP + Carbamoylphosphate | cytosol | 6.3.5.5 | NP_414573.1 and NP_414574.1 | -
rxn08335_c0: (S)-dihydroorotate:quinone oxidoreductase | S-Dihydroorotate + Ubiquinone-8 -> Orotate + Ubiquinol-8 | cytosol | 1.3.5.2 | NP_415465.1 | -
rxn01362_c0: Orotidine-5'-phosphate:diphosphate phospho-alpha-D-ribosyl-transferase | PRPP + Orotate -> PPi + H+ + Orotidylic acid | cytosol | 2.4.2.10 | NP_418099.1 | -
rxn00710_c0: orotidine-5'-phosphate carboxy-lyase (UMP-forming) | H+ + Orotidylic acid -> CO2 + UMP | cytosol | 4.1.1.23 | NP_415797.1 | -
rxn11759_c0: 5-fluorouridine monophosphate:diphosphate phospho-alpha-D-ribosyl-transferase | PRPP + 5-FU -> PPi + 5-Fluorouridine monophosphate | cytosol | 2.4.2.10 | NP_418099.1 | -